GCA_003697165.2 (dienerlab/2026_strain_course): UDP-N-acetylmuramoyl-pentapeptide biosynthesis III (meso-diaminopimelate containing)
Organism: an organism or community that the file does not name
8 reactions and 7 genes.

reaction | equation | compartment | EC | gene rule | PMID
Phosphoenolpyruvate:UDP-N-acetyl-D-glucosamine 1-carboxyvinyl-transferase | Phosphoenolpyruvate + UDP-N-acetylglucosamine -> Phosphate + UDP-N-acetylglucosamine enolpyruvate | cytosol | 2.5.1.7 | CP033092_2_528 | -
UDP-N-acetylmuramate:NADP+ oxidoreductase | H+ + NADH + UDP-N-acetylglucosamine enolpyruvate -> NAD + UDP-MurNAc | cytosol | 1.3.1.98 | CP033092_2_4310 | -
UDP-N-acetylmuramate:L-alanine ligase (ADP-forming) | ATP + L-Alanine + UDP-MurNAc -> Phosphate + H+ + ADP + UDP-N-acetylmuramoyl-L-alanine | cytosol | 6.3.2.8 | CP033092_2_3679 | -
UDP-N-acetylmuramate:NADP+ oxidoreductase | H+ + NADPH + UDP-N-acetylglucosamine enolpyruvate -> NADP + UDP-MurNAc | cytosol | 1.3.1.98 | CP033092_2_4310 | -
D-AlanineD-Alanine ligase (ADP-forming) | ATP + 2 D-Alanine -> Phosphate + H+ + ADP + Ala-Ala | cytosol | 6.3.2.4 | CP033092_2_3418 or CP033092_2_3678 | -
UDP-N-acetylmuramoyl-L-alanyl-D-glutamyl-L-lysine:alanyl-D-alanine ligase (ADP-forming) | ATP + Ala-Ala + UDP-N-acetylmuramoyl-L-alanyl-D-glutamyl-L-lysine -> Phosphate + H+ + ADP + UDP-N-acetylmuramoyl-L-alanyl-D-glutamyl-L-lysyl-D-alanyl-D-alanine | cytosol | 6.3.2.10 | CP033092_2_3684 | -
UDP-N-acetylmuramoyl-L-alanyl-D-glutamyl-meso-2,6-diaminoheptanedioate:D-alanyl-D-alanine ligase(ADP-forming) | ATP + Ala-Ala + UDP-N-acetylmuramoyl-L-alanyl-D-gamma-glutamyl-meso-2-6-diaminopimelate -> Phosphate + H+ + ADP + UDP-N-acetylmuramoyl-L-alanyl-D-glutamyl-6-carboxy-L-lysyl-D-alanyl- D-alanine | cytosol | 6.3.2.10 | CP033092_2_3684 | -
UDP-N-acetylmuramoyl-L-alanyl-D-glutamate:(L)-meso-2,6-diaminoheptanedioate gamma-ligase (ADP-forming) | ATP + meso-2,6-Diaminopimelate + UDP-N-acetylmuramoyl-L-alanyl-D-glutamate -> Phosphate + H+ + ADP + UDP-N-acetylmuramoyl-L-alanyl-D-gamma-glutamyl-meso-2-6-diaminopimelate | cytosol | 6.3.2.13 | CP033092_2_3685 | -

Genes: CP033092_2_528, CP033092_2_3418, CP033092_2_3678, CP033092_2_3685, CP033092_2_4310, CP033092_2_3679, CP033092_2_3684